Pathway: Fatty acid metabolism - Enterococcus saigonensis
KEGG pathway esg01212
Organism: Enterococcus saigonensis (Prokaryotes > Bacteria > Bacilli > Enterococcus)
The steps and any description are KEGG's general ones. This genome's genes are matched to them by orthology.
Class: Pathway map

Fatty acid biosynthesis, elongation (module M00083, complete in this genome)
Step 1: Acetyl-[acyl-carrier protein] + Malonyl-[acyl-carrier protein] => Acetoacetyl-[acp]. Acetyl-[acyl-carrier protein] + Malonyl-[acyl-carrier protein] <=> Acetoacetyl-[acp] + CO2 + Acyl-carrier protein (R04355, EC 2.3.1.179). Catalysed by 3-oxoacyl-[acyl-carrier-protein] synthase II: fabF (EsVE80_11070).
Step 2: Acetoacetyl-[acp] => (3R)-3-Hydroxybutanoyl-[acyl-carrier protein]. (3R)-3-Hydroxybutanoyl-[acyl-carrier protein] + NADP+ <=> Acetoacetyl-[acp] + NADPH + H+ (R04533, EC 1.1.1.100). Catalysed by 3-oxoacyl-[acyl-carrier protein] reductase: EsVE80_01600, EsVE80_02480, fabG (EsVE80_11060).
Step 3: (3R)-3-Hydroxybutanoyl-[acyl-carrier protein] => But-2-enoyl-[acyl-carrier protein]. (3R)-3-Hydroxybutanoyl-[acyl-carrier protein] <=> But-2-enoyl-[acyl-carrier protein] + H2O (R04428, EC 4.2.1.59). Catalysed by 3-hydroxyacyl-[acyl-carrier-protein] dehydratase: fabZ (EsVE80_11090), fabZ2 (EsVE80_13740).
Step 4: But-2-enoyl-[acyl-carrier protein] => Butyryl-[acp]. Butyryl-[acp] + NAD+ <=> But-2-enoyl-[acyl-carrier protein] + NADH + H+ (R04429, EC 1.3.1.9). Catalysed by enoyl-[acyl-carrier protein] reductase I: fabI (EsVE80_13750). Alternatively: Butyryl-[acp] + NADP+ <=> But-2-enoyl-[acyl-carrier protein] + NADPH + H+ (R04430, EC 1.3.1.10). Catalysed by enoyl-[acyl-carrier protein] reductase I: fabI.
Step 5: Butyryl-[acp] + Malonyl-[acyl-carrier protein] => 3-Oxohexanoyl-[acp]. Butyryl-[acp] + Malonyl-[acyl-carrier protein] <=> 3-Oxohexanoyl-[acp] + CO2 + Acyl-carrier protein (R04952, EC 2.3.1.179). Catalysed by 3-oxoacyl-[acyl-carrier-protein] synthase II: fabF.
Step 6: 3-Oxohexanoyl-[acp] => (3R)-3-Hydroxyhexanoyl-[acyl-carrier protein]. (3R)-3-Hydroxyhexanoyl-[acyl-carrier protein] + NADP+ <=> 3-Oxohexanoyl-[acp] + NADPH + H+ (R04953, EC 1.1.1.100). Catalysed by 3-oxoacyl-[acyl-carrier protein] reductase: EsVE80_01600, EsVE80_02480, fabG.
Step 7: (3R)-3-Hydroxyhexanoyl-[acyl-carrier protein] => trans-Hex-2-enoyl-[acp]. (3R)-3-Hydroxyhexanoyl-[acyl-carrier protein] <=> trans-Hex-2-enoyl-[acp] + H2O (R04954, EC 4.2.1.59). Catalysed by 3-hydroxyacyl-[acyl-carrier-protein] dehydratase: fabZ, fabZ2.
Step 8: trans-Hex-2-enoyl-[acp] => Hexanoyl-[acp]. Hexanoyl-[acp] + NAD+ <=> trans-Hex-2-enoyl-[acp] + NADH + H+ (R04955, EC 1.3.1.9). Catalysed by enoyl-[acyl-carrier protein] reductase I: fabI. Alternatively: Hexanoyl-[acp] + NADP+ <=> trans-Hex-2-enoyl-[acp] + NADPH + H+ (R04956, EC 1.3.1.10). Catalysed by enoyl-[acyl-carrier protein] reductase I: fabI.
Step 9: Hexanoyl-[acp] + Malonyl-[acyl-carrier protein] => 3-Oxooctanoyl-[acp]. Hexanoyl-[acp] + Malonyl-[acyl-carrier protein] <=> 3-Oxooctanoyl-[acp] + CO2 + Acyl-carrier protein (R04957, EC 2.3.1.179). Catalysed by 3-oxoacyl-[acyl-carrier-protein] synthase II: fabF.
Step 10: 3-Oxooctanoyl-[acp] => (3R)-3-Hydroxyoctanoyl-[acyl-carrier protein]. (3R)-3-Hydroxyoctanoyl-[acyl-carrier protein] + NADP+ <=> 3-Oxooctanoyl-[acp] + NADPH + H+ (R04536, EC 1.1.1.100). Catalysed by 3-oxoacyl-[acyl-carrier protein] reductase: EsVE80_01600, EsVE80_02480, fabG.
Step 11: (3R)-3-Hydroxyoctanoyl-[acyl-carrier protein] => trans-Oct-2-enoyl-[acp]. (3R)-3-Hydroxyoctanoyl-[acyl-carrier protein] <=> trans-Oct-2-enoyl-[acp] + H2O (R04537, EC 4.2.1.59). Catalysed by 3-hydroxyacyl-[acyl-carrier-protein] dehydratase: fabZ, fabZ2.
Step 12: trans-Oct-2-enoyl-[acp] => Octanoyl-[acp]. Octanoyl-[acp] + NAD+ <=> trans-Oct-2-enoyl-[acp] + NADH + H+ (R04958, EC 1.3.1.9). Catalysed by enoyl-[acyl-carrier protein] reductase I: fabI. Alternatively: Octanoyl-[acp] + NADP+ <=> trans-Oct-2-enoyl-[acp] + NADPH + H+ (R04959, EC 1.3.1.10). Catalysed by enoyl-[acyl-carrier protein] reductase I: fabI.
Step 13: Octanoyl-[acp] + Malonyl-[acyl-carrier protein] => 3-Oxodecanoyl-[acp]. Octanoyl-[acp] + Malonyl-[acyl-carrier protein] <=> 3-Oxodecanoyl-[acp] + CO2 + Acyl-carrier protein (R04960, EC 2.3.1.179). Catalysed by 3-oxoacyl-[acyl-carrier-protein] synthase II: fabF.
Step 14: 3-Oxodecanoyl-[acp] => (3R)-3-Hydroxydecanoyl-[acyl-carrier protein]. (3R)-3-Hydroxydecanoyl-[acyl-carrier protein] + NADP+ <=> 3-Oxodecanoyl-[acp] + NADPH (R04534, EC 1.1.1.100). Catalysed by 3-oxoacyl-[acyl-carrier protein] reductase: EsVE80_01600, EsVE80_02480, fabG.
Step 15: (3R)-3-Hydroxydecanoyl-[acyl-carrier protein] => trans-Dec-2-enoyl-[acp]. (3R)-3-Hydroxydecanoyl-[acyl-carrier protein] <=> trans-Dec-2-enoyl-[acp] + H2O (R04535, EC 4.2.1.59). Catalysed by 3-hydroxyacyl-[acyl-carrier-protein] dehydratase: fabZ, fabZ2.
Step 16: trans-Dec-2-enoyl-[acp] => Decanoyl-[acp]. Decanoyl-[acp] + NAD+ <=> trans-Dec-2-enoyl-[acp] + NADH + H+ (R04961, EC 1.3.1.9). Catalysed by enoyl-[acyl-carrier protein] reductase I: fabI. Alternatively: Decanoyl-[acp] + NADP+ <=> trans-Dec-2-enoyl-[acp] + NADPH + H+ (R04962, EC 1.3.1.10). Catalysed by enoyl-[acyl-carrier protein] reductase I: fabI.
Step 17: Decanoyl-[acp] + Malonyl-[acyl-carrier protein] => 3-Oxododecanoyl-[acp]. Decanoyl-[acp] + Malonyl-[acyl-carrier protein] <=> 3-Oxododecanoyl-[acp] + CO2 + Acyl-carrier protein (R04963, EC 2.3.1.179). Catalysed by 3-oxoacyl-[acyl-carrier-protein] synthase II: fabF.
Step 18: 3-Oxododecanoyl-[acp] => (3R)-3-Hydroxydodecanoyl-[acyl-carrier protein]. (3R)-3-Hydroxydodecanoyl-[acyl-carrier protein] + NADP+ <=> 3-Oxododecanoyl-[acp] + NADPH + H+ (R04964, EC 1.1.1.100). Catalysed by 3-oxoacyl-[acyl-carrier protein] reductase: EsVE80_01600, EsVE80_02480, fabG.
Step 19: (3R)-3-Hydroxydodecanoyl-[acyl-carrier protein] => trans-Dodec-2-enoyl-[acp]. (3R)-3-Hydroxydodecanoyl-[acyl-carrier protein] <=> trans-Dodec-2-enoyl-[acp] + H2O (R04965, EC 4.2.1.59). Catalysed by 3-hydroxyacyl-[acyl-carrier-protein] dehydratase: fabZ, fabZ2.
Step 20: trans-Dodec-2-enoyl-[acp] => Dodecanoyl-[acyl-carrier protein]. Dodecanoyl-[acyl-carrier protein] + NAD+ <=> trans-Dodec-2-enoyl-[acp] + NADH + H+ (R04724, EC 1.3.1.9). Catalysed by enoyl-[acyl-carrier protein] reductase I: fabI. Alternatively: Dodecanoyl-[acyl-carrier protein] + NADP+ <=> trans-Dodec-2-enoyl-[acp] + NADPH + H+ (R04725, EC 1.3.1.10). Catalysed by enoyl-[acyl-carrier protein] reductase I: fabI.
Step 21: Dodecanoyl-[acyl-carrier protein] + Malonyl-[acyl-carrier protein] => 3-Oxotetradecanoyl-[acp]. Dodecanoyl-[acyl-carrier protein] + Malonyl-[acyl-carrier protein] <=> 3-Oxotetradecanoyl-[acp] + CO2 + Acyl-carrier protein (R04726, EC 2.3.1.179). Catalysed by 3-oxoacyl-[acyl-carrier-protein] synthase II: fabF.
Step 22: 3-Oxotetradecanoyl-[acp] => (3R)-3-Hydroxytetradecanoyl-[acyl-carrier protein]. (3R)-3-Hydroxytetradecanoyl-[acyl-carrier protein] + NADP+ <=> 3-Oxotetradecanoyl-[acp] + NADPH + H+ (R04566, EC 1.1.1.100). Catalysed by 3-oxoacyl-[acyl-carrier protein] reductase: EsVE80_01600, EsVE80_02480, fabG.
Step 23: (3R)-3-Hydroxytetradecanoyl-[acyl-carrier protein] => trans-Tetradec-2-enoyl-[acp]. (3R)-3-Hydroxytetradecanoyl-[acyl-carrier protein] <=> trans-Tetradec-2-enoyl-[acp] + H2O (R04568, EC 4.2.1.59). Catalysed by 3-hydroxyacyl-[acyl-carrier-protein] dehydratase: fabZ, fabZ2.
Step 24: trans-Tetradec-2-enoyl-[acp] => Tetradecanoyl-[acp]. Tetradecanoyl-[acp] + NAD+ <=> trans-Tetradec-2-enoyl-[acp] + NADH + H+ (R04966, EC 1.3.1.9). Catalysed by enoyl-[acyl-carrier protein] reductase I: fabI. Alternatively: Tetradecanoyl-[acp] + NADP+ <=> trans-Tetradec-2-enoyl-[acp] + NADPH + H+ (R04967, EC 1.3.1.10). Catalysed by enoyl-[acyl-carrier protein] reductase I: fabI.
Step 25: Tetradecanoyl-[acp] + Malonyl-[acyl-carrier protein] => 3-Oxohexadecanoyl-[acp]. Tetradecanoyl-[acp] + Malonyl-[acyl-carrier protein] <=> 3-Oxohexadecanoyl-[acp] + CO2 + Acyl-carrier protein (R04968, EC 2.3.1.179). Catalysed by 3-oxoacyl-[acyl-carrier-protein] synthase II: fabF.
Step 26: 3-Oxohexadecanoyl-[acp] => (3R)-3-Hydroxypalmitoyl-[acyl-carrier protein]. (3R)-3-Hydroxypalmitoyl-[acyl-carrier protein] + NADP+ <=> 3-Oxohexadecanoyl-[acp] + NADPH + H+ (R04543, EC 1.1.1.100). Catalysed by 3-oxoacyl-[acyl-carrier protein] reductase: EsVE80_01600, EsVE80_02480, fabG.
Step 27: (3R)-3-Hydroxypalmitoyl-[acyl-carrier protein] => trans-Hexadec-2-enoyl-[acp]. (3R)-3-Hydroxypalmitoyl-[acyl-carrier protein] <=> trans-Hexadec-2-enoyl-[acp] + H2O (R04544, EC 4.2.1.59). Catalysed by 3-hydroxyacyl-[acyl-carrier-protein] dehydratase: fabZ, fabZ2.
Step 28: trans-Hexadec-2-enoyl-[acp] => Hexadecanoyl-[acp]. Hexadecanoyl-[acp] + NAD+ <=> trans-Hexadec-2-enoyl-[acp] + NADH + H+ (R04969, EC 1.3.1.9). Catalysed by enoyl-[acyl-carrier protein] reductase I: fabI. Alternatively: Hexadecanoyl-[acp] + NADP+ <=> trans-Hexadec-2-enoyl-[acp] + NADPH + H+ (R04970, EC 1.3.1.10). Catalysed by enoyl-[acyl-carrier protein] reductase I: fabI.

Fatty acid biosynthesis, initiation (module M00082, complete in this genome)
Step 1: Acetyl-CoA => Malonyl-CoA. ATP + Acetyl-CoA + HCO3- <=> ADP + Orthophosphate + Malonyl-CoA (R00742, EC 6.4.1.2). Catalysed by acetyl-CoA carboxylase, biotin carboxylase subunit: accC (EsVE80_11100); acetyl-CoA carboxylase carboxyl transferase subunit alpha: accA (EsVE80_11120); acetyl-CoA carboxylase carboxyl transferase subunit beta: accD (EsVE80_11110); acetyl-CoA carboxylase biotin carboxyl carrier protein: accB (EsVE80_11080).
Step 2: Malonyl-CoA => Malonyl-[acyl-carrier protein]. Malonyl-CoA + Acyl-carrier protein <=> CoA + Malonyl-[acyl-carrier protein] (R01626, EC 2.3.1.39). Catalysed by [acyl-carrier-protein] S-malonyltransferase: fabD (EsVE80_11050).
Step 3: From the substrate of step 1: Acetyl-CoA => Acetyl-[acyl-carrier protein]. Reaction R01624. No gene is listed for this step.
Step 4: Acetyl-[acyl-carrier protein] + Malonyl-[acyl-carrier protein] => Acetoacetyl-[acp]. Reaction R04355 (fabF), as in step 1 of module M00083.
Alternative to steps 3-4: Acetyl-CoA + Malonyl-[acyl-carrier protein] => Acetoacetyl-[acp]. Acetyl-CoA + Malonyl-[acyl-carrier protein] <=> Acetoacetyl-[acp] + CoA + CO2 (R10707, EC 2.3.1.180). Catalysed by 3-oxoacyl-[acyl-carrier-protein] synthase III: fabH (EsVE80_11030).

Further reactions
Hexadecanoyl-[acp] => 3-Oxostearoyl-[acp]. Hexadecanoyl-[acp] + Malonyl-[acyl-carrier protein] <=> 3-Oxostearoyl-[acp] + Acyl-carrier protein + CO2 (R07762, EC 2.3.1.179). Catalysed by 3-oxoacyl-[acyl-carrier-protein] synthase II: fabF.
3-Oxostearoyl-[acp] => (3R)-3-Hydroxyoctadecanoyl-[acyl-carrier protein]. 3-Oxostearoyl-[acp] + NADPH + H+ <=> (3R)-3-Hydroxyoctadecanoyl-[acyl-carrier protein] + NADP+ (R07763, EC 1.1.1.100). Catalysed by 3-oxoacyl-[acyl-carrier protein] reductase: EsVE80_01600, EsVE80_02480, fabG.
(3R)-3-Hydroxyoctadecanoyl-[acyl-carrier protein] => (2E)-Octadecenoyl-[acp]. (3R)-3-Hydroxyoctadecanoyl-[acyl-carrier protein] <=> (2E)-Octadecenoyl-[acp] + H2O (R07764, EC 2.3.1.-, 4.2.1.-). Catalysed by 3-hydroxyacyl-[acyl-carrier-protein] dehydratase: fabZ, fabZ2.
(2E)-Octadecenoyl-[acp] => Octadecanoyl-[acyl-carrier protein]. (2E)-Octadecenoyl-[acp] + NADH + H+ <=> Octadecanoyl-[acyl-carrier protein] + NAD+ (R07765, EC 1.3.1.9). Catalysed by enoyl-[acyl-carrier protein] reductase I: fabI.

Modules complete in this genome
Fatty acid biosynthesis, initiation (M00082)
Fatty acid biosynthesis, elongation (M00083)
